One subsystem of Bacteroides_vulgatus (ChildrenGutMicrobialGEMs), a genome-scale metabolic model of an organism that the file does not name: 18 reactions.

1. 3 Hydroxytetradecanoly acyl carrier protein UDP N acetyl, EC 2.3.1.129
   HMA + UDP-N-acetylglucosamine => ACP + UDP-3-O-(beta-hydroxymyristoyl)-N-acetylglucosamine  (cytosol)

2. UDP-3-O-acetylglucosamine deacetylase, EC 3.5.1.-
   H2O + UDP-3-O-(beta-hydroxymyristoyl)-N-acetylglucosamine => Acetate + UDP-3-O-(beta-hydroxymyristoyl)-D-glucosamine  (cytosol)
   Genes: unknown gene

3. UDP-3-O-(3-hydroxymyristoyl)glucosamine acyltransferase, EC 2.3.1.-
   HMA + UDP-3-O-(beta-hydroxymyristoyl)-D-glucosamine => H+ + ACP + UDP-2,3-bis(3-hydroxytetradecanoyl)glucosamine  (cytosol)

4. UDP-2,3-bis(3-hydroxytetradecanoyl)-beta-D-glucosamine:2,3-bis-(3-, EC 2.4.1.182
   Lipid X + UDP-2,3-bis(3-hydroxytetradecanoyl)glucosamine <=> UDP + Lipid A disaccharide  (cytosol)

5. ATP:2,3,2',3'-tetrakis(3-hydroxytetradecanoyl)-D-glucosaminyl-beta-, EC 2.7.1.130
   ATP + Lipid A disaccharide <=> ADP + Lipid IV(A)  (cytosol)

6. 3-deoxy-D-manno-octulosonic acid transferase, EC 2.-.-.-
   CMP-KDO + Lipid IV(A) <=> CMP + KDO-lipid IV(A)  (cytosol)

7. 3-deoxy-D-manno-octulosonic acid transferase, EC 2.-.-.-
   CMP-KDO + KDO-lipid IV(A) <=> CMP + kdo2-lipid iva  (cytosol)

8. Endotoxin Synthesis (lauroyl transferase), EC 2.3.1.-
   Dodecanoyl-ACP + kdo2-lipid iva => ACP + Lauroyl-KDO2-lipid IV(A)  (cytosol)

9. Endotoxin Synthesis (myristoyl transferase), EC 2.3.1.-
   Lauroyl-KDO2-lipid IV(A) + Myristoyl-ACP => ACP + kdo2-lipid a  (cytosol)
   Genes: unknown gene

10. UDP-2,3-bis(3-hydroxytetradecanoyl)glucosamine diphosphatase, EC 3.6.1.-
   H2O + UDP-2,3-bis(3-hydroxytetradecanoyl)glucosamine => UMP + Lipid X  (cytosol)

11. 2-Dehydro-3-deoxy-D-octonate-8-phosphate, EC 2.5.1.55
   H2O + Phosphoenolpyruvate + D-Arabinose5-phosphate => H+ + Phosphate + 3-Deoxy-D-manno-octulosonate8-phosphate  (cytosol)

12. 3-Deoxy-D-manno-octulosonate-8-phosphate 8-phosphohydrolase, EC 3.1.3.45
   H2O + 3-Deoxy-D-manno-octulosonate8-phosphate => H+ + Phosphate + KDO  (cytosol)

13. CTP:3-deoxy-D-manno-octulosonate cytidylyltransferase, EC 2.7.7.38
   CTP + KDO => PPi + CMP-KDO  (cytosol)

14. sedoheptulose 7-phosphate isomerase, EC 5.-.-.-
   Sedoheptulose7-phosphate => D-Glycero-D-manno-heptose7-phosphate  (cytosol)
   Genes: unknown gene

15. D-glycero-D-manno-heptose 7-phosphate kinase, EC 2.7.-.-
   ATP + D-Glycero-D-manno-heptose7-phosphate => ADP + D-Glycero-D-manno-heptose1-7-bisphosphate  (cytosol)
   Genes: unknown gene

16. D-glycero-D-manno-heptose 1,7-bisphosphate phosphatase, EC 3.1.-.-
   H2O + D-Glycero-D-manno-heptose1-7-bisphosphate => H+ + Phosphate + D-Glycero-D-manno-heptose1-phosphate  (cytosol)
   Genes: unknown gene

17. D-glycero-D-manno-hepose 1-phosphate adenyltransferase, EC 2.7.-.-
   ATP + D-Glycero-D-manno-heptose1-phosphate => PPi + ADP-D-glycero-D-manno-heptose  (cytosol)
   Genes: unknown gene

18. ADP-D-glycero-D-manno-heptose 6-epimerase, EC 5.1.3.20
   ADP-D-glycero-D-manno-heptose => ADP-L-glycero-D-manno-heptose  (cytosol)
   Genes: unknown gene

Subsystem: Lipopolysaccharide biosynthesis